# Butanoate metabolism - Burkholderia thailandensis 2002721723
KEGG pathway btq00650
Organism: Burkholderia thailandensis 2002721723 (Prokaryotes > Bacteria > Betaproteobacteria > Burkholderia)
The steps and any description are KEGG's general ones. This genome's genes are matched to them by orthology.
Class: Metabolism > Carbohydrate metabolism

## Ketone body biosynthesis, acetyl-CoA => acetoacetate/3-hydroxybutyrate/acetone (module M00088, partly present)
(1) Acetyl-CoA <=> Acetoacetyl-CoA. 2 Acetyl-CoA <=> CoA + Acetoacetyl-CoA (R00238, EC 2.3.1.9). Catalysed by acetyl-CoA C-acetyltransferase: BTQ_80, BTQ_366, BTQ_1771, BTQ_1658, BTQ_1663.
(2) Acetoacetyl-CoA + Acetyl-CoA => (S)-3-Hydroxy-3-methylglutaryl-CoA. Reaction R01978. No gene is listed for this step.
(3) (S)-3-Hydroxy-3-methylglutaryl-CoA => Acetoacetate + Acetyl-CoA. (S)-3-Hydroxy-3-methylglutaryl-CoA <=> Acetyl-CoA + Acetoacetate (R01360, EC 4.1.3.4). Catalysed by hydroxymethylglutaryl-CoA lyase: BTQ_335.
(4) Acetoacetate <=> (R)-3-Hydroxybutanoate. (R)-3-Hydroxybutanoate + NAD+ <=> Acetoacetate + NADH + H+ (R01361, EC 1.1.1.30). Catalysed by 3-hydroxybutyrate dehydrogenase: BTQ_3308, BTQ_5316.
(5) From the product of step 3: Acetoacetate => Acetone. Acetoacetate <=> Acetone + CO2 (R01366, EC 4.1.1.4). Catalysed by acetoacetate decarboxylase: BTQ_3309.

## GABA (gamma-Aminobutyrate) shunt (module M00027, partly present)
(1) L-Glutamate => 4-Aminobutanoate. Reaction R00261. No gene is listed for this step.
(2) 4-Aminobutanoate <=> Succinate semialdehyde. 4-Aminobutanoate + 2-Oxoglutarate <=> Succinate semialdehyde + L-Glutamate (R01648, EC 2.6.1.19). Catalysed by 4-aminobutyrate aminotransferase: gabT (BTQ_5400).
(3) Succinate semialdehyde => Succinate. Succinate semialdehyde + NAD+ + H2O <=> Succinate + NADH + H+ (R00713, EC 1.2.1.16). Catalysed by succinate-semialdehyde dehydrogenase / glutarate-semialdehyde dehydrogenase: gabD (BTQ_5401). Alternatively: Succinate semialdehyde + NADP+ + H2O <=> Succinate + NADPH + H+ (R00714, EC 1.2.1.16, 1.2.1.79). Catalysed by succinate-semialdehyde dehydrogenase / glutarate-semialdehyde dehydrogenase: gabD.

## Further reactions
Acetoacetate <=> Acetoacetyl-CoA. Succinyl-CoA + Acetoacetate <=> Succinate + Acetoacetyl-CoA (R00410, EC 2.8.3.5). Catalysed by 3-oxoacid CoA-transferase subunit A: BTQ_1416; 3-oxoacid CoA-transferase subunit B: BTQ_1417.
Propan-2-ol <=> Acetone. Propan-2-ol + NAD+ <=> Acetone + NADH + H+ (R10703, EC 1.1.1.-). Catalysed by alcohol dehydrogenase: BTQ_4852.
Succinate <=> Fumarate. Quinone + Succinate <=> Hydroquinone + Fumarate (R02164, EC 1.3.5.1). Catalysed by succinate dehydrogenase flavoprotein subunit: sdhA (BTQ_3954); succinate dehydrogenase iron-sulfur subunit: BTQ_3955, BTQ_3655; succinate dehydrogenase cytochrome b subunit: sdhC (BTQ_3952); succinate dehydrogenase membrane anchor subunit: sdhD (BTQ_3953).
(R)-Malate <=> Pyruvate. (R)-Malate + NAD+ <=> Pyruvate + CO2 + NADH + H+ (R00215, EC 1.1.1.83). Catalysed by tartrate dehydrogenase/decarboxylase / D-malate dehydrogenase: BTQ_3302.
Pyruvate => (S)-2-Acetolactate. (S)-2-Acetolactate + CO2 <=> 2 Pyruvate (R00226, EC 2.2.1.6). Catalysed by acetolactate synthase I/II/III large subunit: BTQ_3789, ilvB (BTQ_1069), BTQ_5271, BTQ_3190, BTQ_4782; acetolactate synthase I/III small subunit: ilvN (BTQ_1070).
Diacetyl => (S)-Acetoin. Diacetyl + NADH + H+ <=> (S)-Acetoin + NAD+ (R09078, EC 1.1.1.304). Catalysed by meso-butanediol dehydrogenase / (S,S)-butanediol dehydrogenase / diacetyl reductase: BTQ_72.
(S)-Acetoin <=> (S,S)-Butane-2,3-diol. (S,S)-Butane-2,3-diol + NAD+ <=> (S)-Acetoin + NADH + H+ (R03707, EC 1.1.1.76). Catalysed by meso-butanediol dehydrogenase / (S,S)-butanediol dehydrogenase / diacetyl reductase: BTQ_72.
Butanal => Butanoyl-CoA. Butanal + CoA + NAD+ <=> Butanoyl-CoA + NADH + H+ (R01172, EC 1.2.1.10). Catalysed by acetaldehyde dehydrogenase: BTQ_3863.
Crotonoyl-CoA => Butanoyl-CoA. Butanoyl-CoA + NAD+ <=> Crotonoyl-CoA + NADH + H+ (R01171, EC 1.3.1.44). Catalysed by enoyl-[acyl-carrier protein] reductase / trans-2-enoyl-CoA reductase (NAD+): BTQ_1352.
Crotonoyl-CoA <=> (S)-3-Hydroxybutanoyl-CoA. (S)-3-Hydroxybutanoyl-CoA <=> Crotonoyl-CoA + H2O (R03026, EC 4.2.1.17). Catalysed by enoyl-CoA hydratase: BTQ_2834; 3-hydroxyacyl-CoA dehydrogenase / enoyl-CoA hydratase / 3-hydroxybutyryl-CoA epimerase: BTQ_81.
(S)-3-Hydroxybutanoyl-CoA <=> Acetoacetyl-CoA. (S)-3-Hydroxybutanoyl-CoA + NAD+ <=> Acetoacetyl-CoA + NADH + H+ (R01975, EC 1.1.1.35). Catalysed by 3-hydroxyacyl-CoA dehydrogenase / enoyl-CoA hydratase / 3-hydroxybutyryl-CoA epimerase: BTQ_81; 3-hydroxyacyl-CoA dehydrogenase: BTQ_587, BTQ_1773, BTQ_414.
(S)-3-Hydroxybutanoyl-CoA <=> Acetoacetyl-CoA. (S)-3-Hydroxybutanoyl-CoA + NADP+ <=> Acetoacetyl-CoA + NADPH + H+ (R01976, EC 1.1.1.157). Catalysed by 3-hydroxybutyryl-CoA dehydrogenase: BTQ_3631.
(S)-3-Hydroxybutanoyl-CoA <=> (R)-3-Hydroxybutanoyl-CoA (R03276, EC 5.1.2.3). Catalysed by 3-hydroxyacyl-CoA dehydrogenase / enoyl-CoA hydratase / 3-hydroxybutyryl-CoA epimerase: BTQ_81.
(R)-3-Hydroxybutanoyl-CoA <=> Acetoacetyl-CoA. (R)-3-Hydroxybutanoyl-CoA + NADP+ <=> Acetoacetyl-CoA + NADPH + H+ (R01977, EC 1.1.1.36). Catalysed by acetoacetyl-CoA reductase: phbB-1 (BTQ_3754), phbB-1 (BTQ_1662).
(R)-3-Hydroxybutanoyl-CoA <=> Poly-beta-hydroxybutyrate. n (R)-3-Hydroxybutanoyl-CoA <=> Poly-beta-hydroxybutyrate + n CoA (R04254, EC 2.3.1.304). Catalysed by poly[(R)-3-hydroxyalkanoate] polymerase subunit PhaC: BTQ_3711, phbC (BTQ_1664).
Poly-beta-hydroxybutyrate <=> (R)-3-((R)-3-Hydroxybutanoyloxy)butanoate. Poly-beta-hydroxybutyrate + H2O <=> Poly[(R)-3-hydroxybutanoate]x + (R)-3-((R)-3-Hydroxybutanoyloxy)butanoate (R05118, EC 3.1.1.75). Catalysed by poly(3-hydroxybutyrate) depolymerase: BTQ_1311, phaZ (BTQ_994).
(R)-3-((R)-3-Hydroxybutanoyloxy)butanoate <=> (R)-3-Hydroxybutanoate. (R)-3-((R)-3-Hydroxybutanoyloxy)butanoate + H2O <=> 2 (R)-3-Hydroxybutanoate (R00048, EC 3.1.1.22). Catalysed by hydroxybutyrate-dimer hydrolase: phaZ2 (BTQ_2512).
4-Hydroxybutanoic acid <=> Succinate semialdehyde. 4-Hydroxybutanoic acid + NAD+ <=> Succinate semialdehyde + NADH + H+ (R01644, EC 1.1.1.61). Catalysed by 4-hydroxybutyrate dehydrogenase: BTQ_1369.
Succinyl-CoA <=> Succinate. Succinyl-CoA + Acetate <=> Acetyl-CoA + Succinate (R10343, EC 2.8.3.18). Catalysed by succinyl-CoA:acetate CoA-transferase: BTQ_5185.
meso-2,3-Butanediol <=> (R)-Acetoin. meso-2,3-Butanediol + NAD+ <=> (R)-Acetoin + NADH + H+ (R10505, EC 1.1.1.-). Catalysed by meso-butanediol dehydrogenase / (S,S)-butanediol dehydrogenase / diacetyl reductase: BTQ_72.

## Compounds on the reference map, across all species
Pyruvate; Acetyl-CoA; L-Glutamate; 2-Oxoglutarate; Succinate; Succinyl-CoA; Fumarate; Methanol; Butanoyl-CoA; Acetoacetate; Acetone; Succinate semialdehyde; Butanoic acid; Acetoacetyl-CoA; 4-Aminobutanoate; (S)-3-Hydroxy-3-methylglutaryl-CoA; (R)-Malate; Diacetyl; (R)-Acetoin; Crotonoyl-CoA; 4-Hydroxybutanoic acid; (R)-3-Hydroxybutanoate; (S)-3-Hydroxybutanoyl-CoA; Maleic acid; Butanal; (S)-Acetoin; Propan-2-ol; Vinylacetyl-CoA; Glutaconyl-1-CoA; Butanoylphosphate; 2-Hydroxyglutarate; (R,R)-Butane-2,3-diol; (S,S)-Butane-2,3-diol; 2-Hydroxyglutaryl-CoA; (R)-3-Hydroxybutanoyl-CoA; (R)-3-((R)-3-Hydroxybutanoyloxy)butanoate; (S)-2-Acetolactate; 1-Butanol; Poly-beta-hydroxybutyrate; 3-Butynoate; 3-Butyn-1-al; 3-Butyn-1-ol; 4-Hydroxybutyryl-CoA; Methyl acetate; meso-2,3-Butanediol; Propane; Butane

## Related pathways
Glycolysis / Gluconeogenesis; Citrate cycle (TCA cycle); Alanine, aspartate and glutamate metabolism; Arginine and proline metabolism; Pyruvate metabolism; Vitamin B6 metabolism
